Fructose and mannose metabolism in Limosilactobacillus reuteri
Subsystem of Lactobacillus reuteri strain 121 (Tjmoutinho/Lactobacillus), a genome-scale metabolic model of Limosilactobacillus reuteri. It holds 7 reactions and 7 genes.
The model file names no subsystems; reactions are grouped by the subsystem or pathway that their identifiers have in BiGG, VMH, KEGG or MetaCyc, so a group may be only a fragment of its pathway.

1. D-Glucitol:NAD+ 2-oxidoreductase, EC 1.1.1.124, 1.1.1.138, 1.1.1.14
   NAD + Sorbitol <-> NADH + H+ + D-Fructose  (cytosol)
   Genes: 1598_._276_._peg_._1710

2. ATP:D-fructose 1-phosphotransferase, EC 2.7.1.3
   ATP + D-Fructose <-> ADP + H+ + D-fructose-1-phosphate  (cytosol)
   Genes: 1598_._276_._peg_._1966

3. ATP:D-fructose-1-phosphate 6-phosphotransferase, EC 2.7.1.56
   ATP + D-fructose-1-phosphate <-> ADP + H+ + D-fructose-1,6-bisphosphate  (cytosol)
   Genes: 1598_._276_._peg_._1806

4. D-Fructose 1-phosphate D-glyceraldehyde-3-phosphate-lyase, EC 4.1.2.13
   D-fructose-1-phosphate <-> Glycerone-phosphate + D-Glyceraldehyde  (cytosol)
   Genes: 1598_._276_._peg_._1365

5. L-Rhamnulose-1-phosphate lactaldehyde-lyase, EC 4.1.2.19
   L-Rhamnulose 1-phosphate <-> Glycerone-phosphate + L-Lactaldehyde  (cytosol)
   Genes: 1598_._276_._peg_._1904

6. ATP:D-glyceraldehyde 3-phosphotransferase, EC 2.7.1.28
   ATP + D-Glyceraldehyde <-> ADP + H+ + Glyceraldehyde3-phosphate  (cytosol)
   Genes: 1598_._276_._peg_._927

7. D-Mannose 6-phosphate 1,6-phosphomutase, EC 5.4.2.8
   D-mannose-6-phosphate <-> D-Mannose1-phosphate  (cytosol)
   Genes: 1598_._276_._peg_._1212